EMBL GEMs Agrobacterium rhizogenes OK036: NAD Metabolism
Organism: Agrobacterium rhizogenes OK036
3 reactions and 2 genes.
The model file names no subsystems; reactions are grouped by the subsystem or pathway that their identifiers have in BiGG, VMH, KEGG or MetaCyc, so a group may be only a fragment of its pathway.

- ATP + Deamino-NAD+ + L-Glutamine + H2O -> AMP + L-Glutamate + H+ + NAD+ + Diphosphate in the cytosol. Nicotinate-mononucleotide adenylyltransferase (EC 6.3.5.1), encoded by WP_034477681.1.
- H2O + NMN -> Phosphate + N Ribosylnicotinamide C11H15N2O5 in the cytosol. Nicotinamide ribonucleotide phosphohydrolase (EC 3.1.3.5), no gene assigned.
- Phosphate + N Ribosylnicotinamide C11H15N2O5 <-> H+ + Nicotinamide + Alpha-D-Ribose 1-phosphate in the cytosol. Purine nucleoside phosphorylase (EC 2.4.2.1), encoded by WP_034489372.1.